Vitamin B6 metabolism in Actinobaculum sp. oral taxon 183
Subsystem of 712888.0 (lanl/friendlyNets), a genome-scale metabolic model of Actinobaculum sp. oral taxon 183. It holds 6 reactions and 4 genes.
The model file names no subsystems; reactions are grouped by the subsystem or pathway that their identifiers have in BiGG, VMH, KEGG or MetaCyc, so a group may be only a fragment of its pathway.

- Pyridoxal + ATP => ADP + Pyridoxal phosphate + H+ in the cytosol. ATP:pyridoxal 5'-phosphotransferase (EC 2.7.1.35), encoded by ERH20245.1.
- 4-(Phosphonooxy)-threonine + H2O => 4-Hydroxy-L-threonine + Phosphate in the cytosol. O-Phospho-4-hydroxy-L-threonine phospho-lyase (adding water) (EC 4.2.3.1), encoded by ERH18783.1.
- PM + ATP => ADP + H+ + Pyridoxamine phosphate in the cytosol. ATP:pyridoxal 5'-phosphotransferase (EC 2.7.1.35), encoded by ERH20245.1.
- O2 + Pyridoxamine phosphate + H2O => Pyridoxal phosphate + H2O2 + NH3 in the cytosol. Pyridoxamine-5'-phosphate:oxygen oxidoreductase (deaminating) (EC 1.4.3.5), encoded by ERH20290.1.
- Pyridoxine phosphate + O2 => Pyridoxal phosphate + H2O2 in the cytosol. Pyridoxine 5-phosphate:oxygen oxidoreductase (deaminating) (EC 1.4.3.5), encoded by ERH20290.1.
- 2-Oxoglutarate + 4-(Phosphonooxy)-threonine <=> 2-Oxo-3-hydroxy-4-phosphobutanoate + L-Glutamate in the cytosol. O-Phospho-4-hydroxy-L-threonine:2-oxoglutarate aminotransferase (EC 2.6.1.52), encoded by ERH16606.1.

Genes: ERH20290.1, ERH20245.1, ERH18783.1, ERH16606.1